Pathway: Metabolic pathways - Thermocaproicibacter melissae (part 2 of 4)
KEGG pathway tmel01100
Organism: Thermocaproicibacter melissae (Prokaryotes > Bacteria > Clostridia > Thermocaproicibacter)
The steps and any description are KEGG's general ones. This genome's genes are matched to them by orthology.

[UDP-L-FucNAc biosynthesis, UDP-GlcNAc => UDP-L-FucNAc (module M00923, complete in this genome)]
(3) UDP-2-acetamido-2,6-dideoxy-beta-L-lyxo-4-hexulose <=> UDP-2-acetamido-2,6-dideoxy-beta-L-talose. UDP-2-acetamido-2,6-dideoxy-beta-L-lyxo-4-hexulose + NADPH + H+ <=> UDP-2-acetamido-2,6-dideoxy-beta-L-talose + NADP+ (R12552, EC 1.1.1.367). Catalysed by UDP-2-acetamido-2,6-beta-L-arabino-hexul-4-ose reductase: NOG13_00250.
(4) UDP-2-acetamido-2,6-dideoxy-beta-L-talose <=> UDP-N-acetyl-beta-L-fucosamine (R10676, EC 5.1.3.28). Catalysed by UDP-N-acetyl-L-fucosamine synthase: wecB (NOG13_00255).

[Proline biosynthesis, glutamate => proline (module M00015, complete in this genome)]
(1) L-Glutamate <=> L-Glutamyl 5-phosphate. ATP + L-Glutamate <=> ADP + L-Glutamyl 5-phosphate (R00239, EC 2.7.2.11). Catalysed by glutamate 5-kinase: proB (NOG13_01450).
(2) L-Glutamyl 5-phosphate <=> L-Glutamate 5-semialdehyde. L-Glutamate 5-semialdehyde + Orthophosphate + NADP+ <=> L-Glutamyl 5-phosphate + NADPH + H+ (R03313, EC 1.2.1.41). Catalysed by glutamate-5-semialdehyde dehydrogenase: NOG13_01455.
(3) L-Glutamate 5-semialdehyde <=> (S)-1-Pyrroline-5-carboxylate. L-Glutamate 5-semialdehyde <=> (S)-1-Pyrroline-5-carboxylate + H2O (R03314). Non-enzymatic.
(4) (S)-1-Pyrroline-5-carboxylate <=> L-Proline. L-Proline + NADP+ <=> (S)-1-Pyrroline-5-carboxylate + NADPH + H+ (R01251, EC 1.5.1.2). Catalysed by pyrroline-5-carboxylate reductase: proC (NOG13_00720).

[UDP-Glc biosynthesis, Glc => UDP-Glc (module M00549, complete in this genome)]
(1) alpha-D-Glucose <=> alpha-D-Glucose 6-phosphate. Reaction R01786 (NOG13_05065), as in step 1 of module M00001.
(2) alpha-D-Glucose 6-phosphate <=> D-Glucose 1-phosphate. D-Glucose 1-phosphate <=> alpha-D-Glucose 6-phosphate (R00959, EC 5.4.2.2). Catalysed by phosphoglucomutase: NOG13_01485.
(3) D-Glucose 1-phosphate <=> UDP-glucose. UTP + D-Glucose 1-phosphate <=> Diphosphate + UDP-glucose (R00289, EC 2.7.7.9). Catalysed by UTP--glucose-1-phosphate uridylyltransferase: galU (NOG13_04825).

[Arginine biosynthesis, ornithine => arginine (module M00844, complete in this genome)]
(1) Carbamoyl phosphate + L-Ornithine <=> L-Citrulline. Carbamoyl phosphate + L-Ornithine <=> Orthophosphate + L-Citrulline (R01398, EC 2.1.3.3). Catalysed by ornithine carbamoyltransferase: argF (NOG13_07610).
(2) L-Citrulline + L-Aspartate <=> N-(L-Arginino)succinate. ATP + L-Citrulline + L-Aspartate <=> AMP + Diphosphate + N-(L-Arginino)succinate (R01954, EC 6.3.4.5). Catalysed by argininosuccinate synthase: NOG13_07640.
(3) N-(L-Arginino)succinate <=> L-Arginine + Fumarate. N-(L-Arginino)succinate <=> Fumarate + L-Arginine (R01086, EC 4.3.2.1). Catalysed by argininosuccinate lyase: argH (NOG13_07635).

[Cysteine biosynthesis, serine => cysteine (module M00021, complete in this genome)]
(1) L-Serine <=> O-Acetyl-L-serine. L-Serine + Acetyl-CoA <=> O-Acetyl-L-serine + CoA (R00586, EC 2.3.1.30). Catalysed by serine O-acetyltransferase: cysE (NOG13_07330).
(2) O-Acetyl-L-serine + Hydrogen sulfide <=> L-Cysteine. O-Acetyl-L-serine + Hydrogen sulfide <=> L-Cysteine + Acetate (R00897, EC 2.5.1.47). Catalysed by cysteine synthase: cysK (NOG13_01230).

[Phosphate acetyltransferase-acetate kinase pathway, acetyl-CoA => acetate (module M00579, complete in this genome)]
(1) Acetyl-CoA <=> Acetyl phosphate. Acetyl-CoA + Orthophosphate <=> CoA + Acetyl phosphate (R00230, EC 2.3.1.8). Catalysed by phosphate acetyltransferase: pta (NOG13_07195).
(2) Acetyl phosphate <=> Acetate. ATP + Acetate <=> ADP + Acetyl phosphate (R00315, EC 2.7.2.1). Catalysed by acetate kinase: NOG13_03580.

[Glycogen degradation, glycogen => glucose-6P (module M00855, complete in this genome)]
(1) Starch <=> D-Glucose 1-phosphate. Starch + Orthophosphate <=> Amylose + D-Glucose 1-phosphate (R02111, EC 2.4.1.1). Catalysed by glycogen phosphorylase: NOG13_07125; 4-alpha-glucanotransferase: malQ (NOG13_07120); pullulanase: pulA (NOG13_07095).
(2) D-Glucose 1-phosphate <=> D-Glucose 6-phosphate (R08639, EC 5.4.2.2). Catalysed by phosphoglucomutase: NOG13_01485.

[De novo purine biosynthesis, PRPP + glutamine => IMP (module M00048, partly present)]
(1) 5-Phospho-alpha-D-ribose 1-diphosphate + L-Glutamine <=> 5-Phosphoribosylamine. 5-Phosphoribosylamine + Diphosphate + L-Glutamate <=> L-Glutamine + 5-Phospho-alpha-D-ribose 1-diphosphate + H2O (R01072, EC 2.4.2.14). Catalysed by amidophosphoribosyltransferase: purF (NOG13_03380).
(2) 5-Phosphoribosylamine <=> 5'-Phosphoribosylglycinamide. ATP + 5-Phosphoribosylamine + Glycine <=> ADP + Orthophosphate + 5'-Phosphoribosylglycinamide (R04144, EC 6.3.4.13). Catalysed by phosphoribosylamine---glycine ligase: purD (NOG13_04510).
(3) 5'-Phosphoribosylglycinamide <=> 5'-Phosphoribosyl-N-formylglycinamide. 10-Formyltetrahydrofolate + 5'-Phosphoribosylglycinamide <=> Tetrahydrofolate + 5'-Phosphoribosyl-N-formylglycinamide (R04325, EC 2.1.2.2). Catalysed by phosphoribosylglycinamide formyltransferase 1: purN (NOG13_04525).
(4) 5'-Phosphoribosyl-N-formylglycinamide <=> 2-(Formamido)-N1-(5'-phosphoribosyl)acetamidine. ATP + 5'-Phosphoribosyl-N-formylglycinamide + L-Glutamine + H2O <=> ADP + Orthophosphate + 2-(Formamido)-N1-(5'-phosphoribosyl)acetamidine + L-Glutamate (R04463, EC 6.3.5.3). Catalysed by phosphoribosylformylglycinamidine synthase: NOG13_01160.
(5) 2-(Formamido)-N1-(5'-phosphoribosyl)acetamidine <=> Aminoimidazole ribotide. ATP + 2-(Formamido)-N1-(5'-phosphoribosyl)acetamidine <=> ADP + Orthophosphate + Aminoimidazole ribotide (R04208, EC 6.3.3.1). Catalysed by phosphoribosylformylglycinamidine cyclo-ligase: purM (NOG13_04530).
(6) Aminoimidazole ribotide <=> 5-Carboxyamino-1-(5-phospho-D-ribosyl)imidazole. Reaction R07404. No gene is listed for this step.
(7) 5-Carboxyamino-1-(5-phospho-D-ribosyl)imidazole <=> 1-(5-Phospho-D-ribosyl)-5-amino-4-imidazolecarboxylate (R07405, EC 5.4.99.18). Catalysed by 5-(carboxyamino)imidazole ribonucleotide mutase: purE (NOG13_04535).
(8) 1-(5-Phospho-D-ribosyl)-5-amino-4-imidazolecarboxylate <=> 1-(5'-Phosphoribosyl)-5-amino-4-(N-succinocarboxamide)-imidazole. ATP + 1-(5-Phospho-D-ribosyl)-5-amino-4-imidazolecarboxylate + L-Aspartate <=> ADP + Orthophosphate + 1-(5'-Phosphoribosyl)-5-amino-4-(N-succinocarboxamide)-imidazole (R04591, EC 6.3.2.6). Catalysed by phosphoribosylaminoimidazole-succinocarboxamide synthase: NOG13_03375.
(9) 1-(5'-Phosphoribosyl)-5-amino-4-(N-succinocarboxamide)-imidazole <=> 1-(5'-Phosphoribosyl)-5-amino-4-imidazolecarboxamide. 1-(5'-Phosphoribosyl)-5-amino-4-(N-succinocarboxamide)-imidazole <=> Fumarate + 1-(5'-Phosphoribosyl)-5-amino-4-imidazolecarboxamide (R04559, EC 4.3.2.2). Catalysed by adenylosuccinate lyase: purB (NOG13_03385).
(10) 1-(5'-Phosphoribosyl)-5-amino-4-imidazolecarboxamide <=> 1-(5'-Phosphoribosyl)-5-formamido-4-imidazolecarboxamide. 10-Formyltetrahydrofolate + 1-(5'-Phosphoribosyl)-5-amino-4-imidazolecarboxamide <=> Tetrahydrofolate + 1-(5'-Phosphoribosyl)-5-formamido-4-imidazolecarboxamide (R04560, EC 2.1.2.3). Catalysed by phosphoribosylaminoimidazolecarboxamide formyltransferase / IMP cyclohydrolase: NOG13_04515.
(11) 1-(5'-Phosphoribosyl)-5-formamido-4-imidazolecarboxamide <=> IMP. IMP + H2O <=> 1-(5'-Phosphoribosyl)-5-formamido-4-imidazolecarboxamide (R01127, EC 3.5.4.10). Catalysed by phosphoribosylaminoimidazolecarboxamide formyltransferase / IMP cyclohydrolase: NOG13_04515.

[Lysine biosynthesis, succinyl-DAP pathway, aspartate => lysine (module M00016, partly present)]
(1) L-Aspartate <=> 4-Phospho-L-aspartate. Reaction R00480 (NOG13_08495), as in step 1 of module M00527.
(2) 4-Phospho-L-aspartate <=> L-Aspartate 4-semialdehyde. Reaction R02291 (asd), as in step 2 of module M00527.
(3) L-Aspartate 4-semialdehyde <=> (2S,4S)-4-Hydroxy-2,3,4,5-tetrahydrodipicolinate. Reaction R10147 (NOG13_01960, dapA), as in step 3 of module M00527.
(4) (2S,4S)-4-Hydroxy-2,3,4,5-tetrahydrodipicolinate <=> 2,3,4,5-Tetrahydrodipicolinate. Reaction R04198 (dapB), as in step 4 of module M00527. Alternatively: Reaction R04199 (dapB), as in step 4 of module M00527.
(5) 2,3,4,5-Tetrahydrodipicolinate <=> N-Succinyl-2-L-amino-6-oxoheptanedioate. Reaction R04365. No gene is listed for this step.
(6) N-Succinyl-2-L-amino-6-oxoheptanedioate <=> N-Succinyl-LL-2,6-diaminoheptanedioate. N-Succinyl-LL-2,6-diaminoheptanedioate + 2-Oxoglutarate <=> N-Succinyl-2-L-amino-6-oxoheptanedioate + L-Glutamate (R04475, EC 2.6.1.17). Catalysed by acetylornithine/N-succinyldiaminopimelate aminotransferase: NOG13_07615.
(7) N-Succinyl-LL-2,6-diaminoheptanedioate <=> LL-2,6-Diaminoheptanedioate. N-Succinyl-LL-2,6-diaminoheptanedioate + H2O <=> Succinate + LL-2,6-Diaminoheptanedioate (R02734, EC 3.5.1.18). Catalysed by succinyl-diaminopimelate desuccinylase: pepV (NOG13_05760).
(8) LL-2,6-Diaminoheptanedioate <=> meso-2,6-Diaminoheptanedioate. Reaction R02735 (dapF), as in step 6 of module M00527.
(9) meso-2,6-Diaminoheptanedioate <=> L-Lysine. Reaction R00451 (NOG13_07765), as in step 7 of module M00527.

[Reductive pentose phosphate cycle (Calvin cycle) (module M00165, partly present)]
(1) CO2 + D-Ribulose 1,5-bisphosphate <=> 3-Phospho-D-glycerate. Reaction R00024. No gene is listed for this step.
(2) 3-Phospho-D-glycerate <=> 3-Phospho-D-glyceroyl phosphate. Reaction R01512 (pgk), as in step 7 of module M00001.
(3) 3-Phospho-D-glyceroyl phosphate <=> D-Glyceraldehyde 3-phosphate. Reaction R01061 (gap), as in step 6 of module M00001.
(4) D-Glyceraldehyde 3-phosphate <=> Glycerone phosphate. Reaction R01015 (tpiA), as in step 5 of module M00001.
(5) D-Glyceraldehyde 3-phosphate + Glycerone phosphate <=> D-Fructose 1,6-bisphosphate. Reaction R01068 (fba), as in step 4 of module M00001.
(6) D-Fructose 1,6-bisphosphate <=> D-Fructose 6-phosphate. Reaction R00762. No gene is listed for this step.
(7) D-Fructose 6-phosphate + D-Glyceraldehyde 3-phosphate <=> D-Erythrose 4-phosphate + D-Xylulose 5-phosphate (R01067, EC 2.2.1.1). Catalysed by transketolase: NOG13_04410, NOG13_04415.
(8) D-Erythrose 4-phosphate + Glycerone phosphate <=> Sedoheptulose 1,7-bisphosphate. Sedoheptulose 1,7-bisphosphate <=> Glycerone phosphate + D-Erythrose 4-phosphate (R01829, EC 4.1.2.13). Catalysed by fructose-bisphosphate aldolase, class II: fba.
(9) From the product of step 7: D-Erythrose 4-phosphate + D-Fructose 6-phosphate <=> Sedoheptulose 7-phosphate + D-Glyceraldehyde 3-phosphate. Reaction R08575. No gene is listed for this step.
(10) From the product of step 8: Sedoheptulose 1,7-bisphosphate <=> Sedoheptulose 7-phosphate. Reaction R01845. No gene is listed for this step.
(11) Sedoheptulose 7-phosphate + D-Glyceraldehyde 3-phosphate <=> D-Ribose 5-phosphate + D-Xylulose 5-phosphate (R01641, EC 2.2.1.1). Catalysed by transketolase: NOG13_04410, NOG13_04415.
(12) D-Ribose 5-phosphate <=> D-Ribulose 5-phosphate (R01056, EC 5.3.1.6). Catalysed by ribose 5-phosphate isomerase B: rpiB (NOG13_03510).
(13) From the product of step 11: D-Xylulose 5-phosphate <=> D-Ribulose 5-phosphate. D-Ribulose 5-phosphate <=> D-Xylulose 5-phosphate (R01529, EC 5.1.3.1). Catalysed by ribulose-phosphate 3-epimerase: rpe (NOG13_01355).
(14) D-Ribulose 5-phosphate <=> D-Ribulose 1,5-bisphosphate. Reaction R01523. No gene is listed for this step.

[Gluconeogenesis, oxaloacetate => fructose-6P (module M00003, partly present)]
(1) Oxaloacetate <=> Phosphoenolpyruvate. GTP + Oxaloacetate <=> GDP + Phosphoenolpyruvate + CO2 (R00431, EC 4.1.1.32). Catalysed by phosphoenolpyruvate carboxykinase (GTP): NOG13_00120. Alternatively: ITP + Oxaloacetate <=> IDP + Phosphoenolpyruvate + CO2 (R00726, EC 4.1.1.32). Catalysed by phosphoenolpyruvate carboxykinase (GTP): NOG13_00120.
(2) Phosphoenolpyruvate <=> 2-Phospho-D-glycerate. Reaction R00658 (eno), as in step 9 of module M00001.
(3) 2-Phospho-D-glycerate <=> 3-Phospho-D-glycerate. Reaction R01518 (gpmI), as in step 8 of module M00001.
(4) 3-Phospho-D-glycerate <=> 3-Phospho-D-glyceroyl phosphate. Reaction R01512 (pgk), as in step 7 of module M00001.
(5) 3-Phospho-D-glyceroyl phosphate <=> D-Glyceraldehyde 3-phosphate. Reaction R01061 (gap), as in step 6 of module M00001.
(6) D-Glyceraldehyde 3-phosphate <=> Glycerone phosphate. Reaction R01015 (tpiA), as in step 5 of module M00001.
(7) Glycerone phosphate + D-Glyceraldehyde 3-phosphate <=> D-Fructose 1,6-bisphosphate. Reaction R01068 (fba), as in step 4 of module M00001.
(8) D-Fructose 1,6-bisphosphate <=> D-Fructose 6-phosphate. Reaction R00762. No gene is listed for this step.

[Methionine biosynthesis, aspartate => homoserine => methionine (module M00017, partly present)]
(1) L-Aspartate <=> 4-Phospho-L-aspartate. Reaction R00480 (NOG13_08495), as in step 1 of module M00527.
(2) 4-Phospho-L-aspartate <=> L-Aspartate 4-semialdehyde. Reaction R02291 (asd), as in step 2 of module M00527.
(3) L-Aspartate 4-semialdehyde <=> L-Homoserine. Reaction R01773 (NOG13_08505), as in step 3 of module M00018. Alternatively: Reaction R01775 (NOG13_08505), as in step 3 of module M00018.
(4) L-Homoserine <=> O-Succinyl-L-homoserine. Succinyl-CoA + L-Homoserine <=> CoA + O-Succinyl-L-homoserine (R01777, EC 2.3.1.46). Catalysed by homoserine O-succinyltransferase/O-acetyltransferase: metA (NOG13_08120).
(5) O-Succinyl-L-homoserine <=> L-Cystathionine. Reaction R03260. No gene is listed for this step.
(6) From the product of step 3: L-Homoserine <=> O-Phospho-L-homoserine. Reaction R01771 (thrB), as in step 4 of module M00018.
(7) O-Phospho-L-homoserine <=> L-Cystathionine. Reaction R13363. No gene is listed for this step.
(8) L-Cystathionine <=> L-Homocysteine. Reaction R01286. No gene is listed for this step.
(9) L-Homocysteine <=> L-Methionine. 5-Methyltetrahydrofolate + L-Homocysteine <=> Tetrahydrofolate + L-Methionine (R00946, EC 2.1.1.13). Catalysed by 5-methyltetrahydrofolate--homocysteine methyltransferase: NOG13_08855.

[C5 isoprenoid biosynthesis, non-mevalonate pathway (module M00096, partly present)]
(1) D-Glyceraldehyde 3-phosphate + Pyruvate <=> 1-Deoxy-D-xylulose 5-phosphate. Pyruvate + D-Glyceraldehyde 3-phosphate <=> 1-Deoxy-D-xylulose 5-phosphate + CO2 (R05636, EC 2.2.1.7). Catalysed by 1-deoxy-D-xylulose-5-phosphate synthase: dxs (NOG13_03305).
(2) 1-Deoxy-D-xylulose 5-phosphate <=> 2-C-Methyl-D-erythritol 4-phosphate. 2-C-Methyl-D-erythritol 4-phosphate + NADP+ <=> 1-Deoxy-D-xylulose 5-phosphate + NADPH + H+ (R05688, EC 1.1.1.267). Catalysed by 1-deoxy-D-xylulose-5-phosphate reductoisomerase: NOG13_03900.
(3) 2-C-Methyl-D-erythritol 4-phosphate <=> 4-(Cytidine 5'-diphospho)-2-C-methyl-D-erythritol. 2-C-Methyl-D-erythritol 4-phosphate + CTP <=> 4-(Cytidine 5'-diphospho)-2-C-methyl-D-erythritol + Diphosphate (R05633, EC 2.7.7.60). Catalysed by 2-C-methyl-D-erythritol 4-phosphate cytidylyltransferase: ispD (NOG13_06110).
(4) 4-(Cytidine 5'-diphospho)-2-C-methyl-D-erythritol <=> 2-Phospho-4-(cytidine 5'-diphospho)-2-C-methyl-D-erythritol. 4-(Cytidine 5'-diphospho)-2-C-methyl-D-erythritol + ATP <=> 2-Phospho-4-(cytidine 5'-diphospho)-2-C-methyl-D-erythritol + ADP (R05634, EC 2.7.1.148). Catalysed by 4-diphosphocytidyl-2-C-methyl-D-erythritol kinase: ispE (NOG13_03500).
(5) 2-Phospho-4-(cytidine 5'-diphospho)-2-C-methyl-D-erythritol <=> 2-C-Methyl-D-erythritol 2,4-cyclodiphosphate. 2-Phospho-4-(cytidine 5'-diphospho)-2-C-methyl-D-erythritol <=> 2-C-Methyl-D-erythritol 2,4-cyclodiphosphate + CMP (R05637, EC 4.6.1.12). Catalysed by 2-C-methyl-D-erythritol 2,4-cyclodiphosphate synthase: ispF (NOG13_06105).
(6) 2-C-Methyl-D-erythritol 2,4-cyclodiphosphate <=> 1-Hydroxy-2-methyl-2-butenyl 4-diphosphate. 2-C-Methyl-D-erythritol 2,4-cyclodiphosphate + 2 Reduced ferredoxin <=> 1-Hydroxy-2-methyl-2-butenyl 4-diphosphate + H2O + 2 Oxidized ferredoxin (R08689, EC 1.17.7.1). Catalysed by (E)-4-hydroxy-3-methylbut-2-enyl-diphosphate synthase: ispG (NOG13_03890). Alternatively: 1-Hydroxy-2-methyl-2-butenyl 4-diphosphate + H2O + Oxidized flavodoxin <=> 2-C-Methyl-D-erythritol 2,4-cyclodiphosphate + Reduced flavodoxin (R10859, EC 1.17.7.3). Catalysed by (E)-4-hydroxy-3-methylbut-2-enyl-diphosphate synthase: ispG.
(7) 1-Hydroxy-2-methyl-2-butenyl 4-diphosphate <=> Isopentenyl diphosphate. Reaction R05884. No gene is listed for this step.
(8) Isopentenyl diphosphate <=> Dimethylallyl diphosphate. Reaction R01123. No gene is listed for this step.

[De novo pyrimidine biosynthesis, glutamine (+ PRPP) => UMP (module M00051, partly present)]
(1) L-Glutamine <=> Carbamoyl phosphate. 2 ATP + L-Glutamine + HCO3- + H2O <=> 2 ADP + Orthophosphate + L-Glutamate + Carbamoyl phosphate (R00575, EC 6.3.5.5). Catalysed by carbamoyl-phosphate synthase large subunit: carB (NOG13_03370); carbamoyl-phosphate synthase small subunit: NOG13_03365.
(2) Carbamoyl phosphate <=> N-Carbamoyl-L-aspartate. Carbamoyl phosphate + L-Aspartate <=> Orthophosphate + N-Carbamoyl-L-aspartate (R01397, EC 2.1.3.2). Catalysed by aspartate carbamoyltransferase catalytic subunit: pyrB (NOG13_04200).
(3) N-Carbamoyl-L-aspartate <=> (S)-Dihydroorotate. (S)-Dihydroorotate + H2O <=> N-Carbamoyl-L-aspartate (R01993, EC 3.5.2.3). Catalysed by dihydroorotase: NOG13_00315.
(4) (S)-Dihydroorotate <=> Orotate. (S)-Dihydroorotate + NAD+ <=> Orotate + H+ + NADH (R01869, EC 1.3.1.14). Catalysed by dihydroorotate dehydrogenase electron transfer subunit: NOG13_00305; dihydroorotate dehydrogenase (NAD+) catalytic subunit: NOG13_00300.
(5) Orotate + 5-Phospho-alpha-D-ribose 1-diphosphate <=> Orotidine 5'-phosphate. Orotidine 5'-phosphate + Diphosphate <=> Orotate + 5-Phospho-alpha-D-ribose 1-diphosphate (R01870, EC 2.4.2.10). Catalysed by orotate phosphoribosyltransferase: pyrE (NOG13_04845).
(6) Orotidine 5'-phosphate <=> UMP. Orotidine 5'-phosphate <=> UMP + CO2 (R00965, EC 4.1.1.23). Catalysed by orotidine-5'-phosphate decarboxylase: pyrF (NOG13_00310).

[Pimeloyl-ACP biosynthesis, BioC-BioH pathway, malonyl-ACP => pimeloyl-ACP (module M00572, partly present)]
(1) Malonyl-[acyl-carrier protein] <=> Malonyl-[acp] methyl ester. Reaction R09543. No gene is listed for this step.
(2) Malonyl-[acp] methyl ester <=> 3-Ketoglutaryl-[acp] methyl ester. Malonyl-[acp] methyl ester + Malonyl-[acyl-carrier protein] <=> 3-Ketoglutaryl-[acp] methyl ester + CO2 + Acyl-carrier protein (R10115, EC 2.3.1.179). Catalysed by 3-oxoacyl-[acyl-carrier-protein] synthase II: fabF.
(3) 3-Ketoglutaryl-[acp] methyl ester <=> 3-Hydroxyglutaryl-[acp] methyl ester. 3-Ketoglutaryl-[acp] methyl ester + NADPH + H+ <=> 3-Hydroxyglutaryl-[acp] methyl ester + NADP+ (R10116, EC 1.1.1.100). Catalysed by 3-oxoacyl-[acyl-carrier protein] reductase: fabG.
(4) 3-Hydroxyglutaryl-[acp] methyl ester <=> Enoylglutaryl-[acp] methyl ester. 3-Hydroxyglutaryl-[acp] methyl ester <=> Enoylglutaryl-[acp] methyl ester + H2O (R10117, EC 4.2.1.59). Catalysed by 3-hydroxyacyl-[acyl-carrier-protein] dehydratase: fabZ.
(5) Enoylglutaryl-[acp] methyl ester <=> Glutaryl-[acp] methyl ester. Reaction R10118. No gene is listed for this step.
(6) Glutaryl-[acp] methyl ester <=> 3-Ketopimeloyl-[acp] methyl ester. Glutaryl-[acp] methyl ester + Malonyl-[acyl-carrier protein] <=> 3-Ketopimeloyl-[acp] methyl ester + CO2 + Acyl-carrier protein (R10119, EC 2.3.1.179). Catalysed by 3-oxoacyl-[acyl-carrier-protein] synthase II: fabF.
(7) 3-Ketopimeloyl-[acp] methyl ester <=> 3-Hydroxypimeloyl-[acp] methyl ester. 3-Ketopimeloyl-[acp] methyl ester + NADPH + H+ <=> 3-Hydroxypimeloyl-[acp] methyl ester + NADP+ (R10120, EC 1.1.1.100). Catalysed by 3-oxoacyl-[acyl-carrier protein] reductase: fabG.
(8) 3-Hydroxypimeloyl-[acp] methyl ester <=> Enoylpimeloyl-[acp] methyl ester. 3-Hydroxypimeloyl-[acp] methyl ester <=> Enoylpimeloyl-[acp] methyl ester + H2O (R10121, EC 4.2.1.59). Catalysed by 3-hydroxyacyl-[acyl-carrier-protein] dehydratase: fabZ.
(9) Enoylpimeloyl-[acp] methyl ester <=> Pimeloyl-[acyl-carrier protein] methyl ester. Reaction R10122. No gene is listed for this step.
(10) Pimeloyl-[acyl-carrier protein] methyl ester <=> Pimeloyl-[acyl-carrier protein]. Reaction R09725. No gene is listed for this step.

[Shikimate pathway, phosphoenolpyruvate + erythrose-4P => chorismate (module M00022, partly present)]
(1) Phosphoenolpyruvate + D-Erythrose 4-phosphate <=> 2-Dehydro-3-deoxy-D-arabino-heptonate 7-phosphate. Phosphoenolpyruvate + D-Erythrose 4-phosphate + H2O <=> 2-Dehydro-3-deoxy-D-arabino-heptonate 7-phosphate + Orthophosphate (R01826, EC 2.5.1.54). Catalysed by 3-deoxy-7-phosphoheptulonate synthase: aroF (NOG13_01335), aroF (NOG13_07235).
(2) 2-Dehydro-3-deoxy-D-arabino-heptonate 7-phosphate <=> 3-Dehydroquinate. 2-Dehydro-3-deoxy-D-arabino-heptonate 7-phosphate <=> 3-Dehydroquinate + Orthophosphate (R03083, EC 4.2.3.4). Catalysed by 3-dehydroquinate synthase: aroB (NOG13_07245).
(3) 3-Dehydroquinate <=> 3-Dehydroshikimate. 3-Dehydroquinate <=> 3-Dehydroshikimate + H2O (R03084, EC 4.2.1.10). Catalysed by 3-dehydroquinate dehydratase II: aroQ (NOG13_05270).
(4) 3-Dehydroshikimate <=> Shikimate. Reaction R02413. No gene is listed for this step.
(5) Shikimate <=> Shikimate 3-phosphate. Reaction R02412. No gene is listed for this step.
(6) Shikimate 3-phosphate <=> 5-O-(1-Carboxyvinyl)-3-phosphoshikimate. Phosphoenolpyruvate + Shikimate 3-phosphate <=> Orthophosphate + 5-O-(1-Carboxyvinyl)-3-phosphoshikimate (R03460, EC 2.5.1.19). Catalysed by 3-phosphoshikimate 1-carboxyvinyltransferase: aroA (NOG13_07250).
(7) 5-O-(1-Carboxyvinyl)-3-phosphoshikimate <=> Chorismate. 5-O-(1-Carboxyvinyl)-3-phosphoshikimate <=> Chorismate + Orthophosphate (R01714, EC 4.2.3.5). Catalysed by chorismate synthase: aroC (NOG13_07255).

[Guanine ribonucleotide biosynthesis, IMP => GDP,GTP (module M00050, partly present)]
(1) IMP <=> Xanthosine 5'-phosphate. IMP + NAD+ + H2O <=> Xanthosine 5'-phosphate + NADH + H+ (R01130, EC 1.1.1.205). Catalysed by IMP dehydrogenase: guaB (NOG13_01755).
(2) Xanthosine 5'-phosphate <=> GMP. ATP + Xanthosine 5'-phosphate + Ammonia <=> AMP + Diphosphate + GMP (R01230, EC 6.3.5.2). Catalysed by GMP synthase (glutamine-hydrolysing): guaA (NOG13_03400). Alternatively: ATP + Xanthosine 5'-phosphate + L-Glutamine + H2O <=> AMP + Diphosphate + GMP + L-Glutamate (R01231, EC 6.3.5.2). Catalysed by GMP synthase (glutamine-hydrolysing): guaA.
(3) GMP <=> GDP. ATP + GMP <=> ADP + GDP (R00332, EC 2.7.4.8). Catalysed by guanylate kinase: gmk (NOG13_05005).
(4) GDP <=> GTP. Reaction R00330. No gene is listed for this step.

[Glucuronate degradation, glucuronate => pyruvate + glyceraldehyde-3P (module M00061, partly present)]
(1) D-Glucuronate <=> D-Fructuronate (R01482, EC 5.3.1.12). Catalysed by glucuronate isomerase: uxaC (NOG13_08480).
(2) D-Fructuronate <=> D-Mannonate. D-Mannonate + NAD+ <=> D-Fructuronate + NADH + H+ (R02454, EC 1.1.1.57). Catalysed by fructuronate reductase: NOG13_06005.
(3) D-Mannonate <=> 2-Dehydro-3-deoxy-D-gluconate. D-Mannonate <=> 2-Dehydro-3-deoxy-D-gluconate + H2O (R05606, EC 4.2.1.8). Catalysed by mannonate dehydratase: uxuA (NOG13_06010).
(4) 2-Dehydro-3-deoxy-D-gluconate <=> 2-Dehydro-3-deoxy-6-phospho-D-gluconate. ATP + 2-Dehydro-3-deoxy-D-gluconate <=> ADP + 2-Dehydro-3-deoxy-6-phospho-D-gluconate (R01541, EC 2.7.1.45). Catalysed by 2-dehydro-3-deoxygluconokinase: NOG13_05995.
(5) 2-Dehydro-3-deoxy-6-phospho-D-gluconate <=> Pyruvate + D-Glyceraldehyde 3-phosphate. Reaction R05605. No gene is listed for this step.

[Galacturonate degradation, bacteria, galacturonate => pyruvate + glyceraldehyde-3P (module M00631, partly present)]
(1) D-Galacturonate <=> D-Tagaturonate (R01983, EC 5.3.1.12). Catalysed by glucuronate isomerase: uxaC.
(2) D-Tagaturonate <=> D-Altronate. D-Altronate + NAD+ <=> D-Tagaturonate + NADH + H+ (R02555, EC 1.1.1.58). Catalysed by tagaturonate reductase: NOG13_08470.
(3) D-Altronate <=> 2-Dehydro-3-deoxy-D-gluconate. D-Altronate <=> 2-Dehydro-3-deoxy-D-gluconate + H2O (R01540, EC 4.2.1.7). Catalysed by altronate hydrolase: NOG13_08465.
(4) 2-Dehydro-3-deoxy-D-gluconate <=> 2-Dehydro-3-deoxy-6-phospho-D-gluconate. Reaction R01541 (NOG13_05995), as in step 4 of module M00061.
(5) 2-Dehydro-3-deoxy-6-phospho-D-gluconate <=> Pyruvate + D-Glyceraldehyde 3-phosphate. Reaction R05605. No gene is listed for this step.

[Tyrosine biosynthesis, chorismate => HPP => tyrosine (module M00025, partly present)]
(1) Chorismate <=> Prephenate (R01715, EC 5.4.99.5). Catalysed by chorismate mutase / prephenate dehydratase: NOG13_07260.
(2) Prephenate <=> 3-(4-Hydroxyphenyl)pyruvate. Prephenate + NAD+ <=> 3-(4-Hydroxyphenyl)pyruvate + CO2 + NADH + H+ (R01728, EC 1.3.1.12). Catalysed by prephenate dehydrogenase: NOG13_07240.
(3) 3-(4-Hydroxyphenyl)pyruvate <=> L-Tyrosine. L-Tyrosine + 2-Oxoglutarate <=> 3-(4-Hydroxyphenyl)pyruvate + L-Glutamate (R00734, EC 2.6.1.9). Catalysed by histidinol-phosphate aminotransferase: NOG13_03865.

[C10-C20 isoprenoid biosynthesis, bacteria (module M00364, partly present)]
(1) Dimethylallyl diphosphate + Isopentenyl diphosphate <=> Geranyl diphosphate. Dimethylallyl diphosphate + Isopentenyl diphosphate <=> Diphosphate + Geranyl diphosphate (R01658, EC 2.5.1.1). Catalysed by geranylgeranyl diphosphate synthase, type II: NOG13_03760.
(2) Geranyl diphosphate + Isopentenyl diphosphate <=> trans,trans-Farnesyl diphosphate. Geranyl diphosphate + Isopentenyl diphosphate <=> Diphosphate + trans,trans-Farnesyl diphosphate (R02003, EC 2.5.1.10). Catalysed by geranylgeranyl diphosphate synthase, type II: NOG13_03760.
(3) trans,trans-Farnesyl diphosphate + Isopentenyl diphosphate <=> Geranylgeranyl diphosphate. trans,trans-Farnesyl diphosphate + Isopentenyl diphosphate <=> Diphosphate + Geranylgeranyl diphosphate (R02061, EC 2.5.1.29). Catalysed by geranylgeranyl diphosphate synthase, type II: NOG13_03760.

[Adenine ribonucleotide biosynthesis, IMP => ADP,ATP (module M00049, partly present)]
(1) IMP <=> N6-(1,2-Dicarboxyethyl)-AMP. GTP + IMP + L-Aspartate <=> GDP + Orthophosphate + N6-(1,2-Dicarboxyethyl)-AMP (R01135, EC 6.3.4.4). Catalysed by adenylosuccinate synthase: NOG13_03390.
(2) N6-(1,2-Dicarboxyethyl)-AMP <=> AMP. N6-(1,2-Dicarboxyethyl)-AMP <=> Fumarate + AMP (R01083, EC 4.3.2.2). Catalysed by adenylosuccinate lyase: purB.
(3) AMP <=> ADP. ATP + AMP <=> 2 ADP (R00127, EC 2.7.4.3). Catalysed by adenylate kinase: NOG13_00450.
(4) ADP <=> ATP. Reaction R00331. No gene is listed for this step.

[Pyrimidine ribonucleotide biosynthesis, UMP => UDP/UTP,CDP/CTP (module M00052, partly present)]
(1) UMP <=> UDP. ATP + UMP <=> ADP + UDP (R00158, EC 2.7.4.22). Catalysed by uridylate kinase: pyrH (NOG13_03920).
(2) UDP <=> UTP. Reaction R00156. No gene is listed for this step.
(3) UTP <=> CTP. ATP + UTP + Ammonia <=> ADP + Orthophosphate + CTP (R00571, EC 6.3.4.2). Catalysed by CTP synthase: NOG13_04225. Alternatively: ATP + UTP + L-Glutamine + H2O <=> ADP + Orthophosphate + CTP + L-Glutamate (R00573, EC 6.3.4.2). Catalysed by CTP synthase: NOG13_04225.
(4) CTP <=> CDP. Reaction R00570. No gene is listed for this step.

[Coenzyme A biosynthesis, pantothenate => CoA (module M00120, partly present)]
(1) Pantothenate <=> D-4'-Phosphopantothenate. ATP + Pantothenate <=> ADP + D-4'-Phosphopantothenate (R03018, EC 2.7.1.33). Catalysed by type III pantothenate kinase: NOG13_06745.
(2) D-4'-Phosphopantothenate <=> (R)-4'-Phosphopantothenoyl-L-cysteine. Reaction R04230 or R04231. No gene is listed for this step.
(3) (R)-4'-Phosphopantothenoyl-L-cysteine <=> Pantetheine 4'-phosphate. Reaction R03269. No gene is listed for this step.
(4) Pantetheine 4'-phosphate <=> Dephospho-CoA. ATP + Pantetheine 4'-phosphate <=> Diphosphate + Dephospho-CoA (R03035, EC 2.7.7.3). Catalysed by pantetheine-phosphate adenylyltransferase: coaD (NOG13_02355).
(5) Dephospho-CoA <=> CoA. ATP + Dephospho-CoA <=> ADP + CoA (R00130, EC 2.7.1.24). Catalysed by dephospho-CoA kinase: coaE (NOG13_05795).

[Isoleucine biosynthesis, pyruvate => 2-oxobutanoate (module M00535, partly present)]
(1) Pyruvate <=> (R)-2-Methylmalate. Reaction R07399. No gene is listed for this step.
(2) (R)-2-Methylmalate <=> 2-Methylmaleate. (R)-2-Methylmalate <=> 2-Methylmaleate + H2O (R03896, EC 4.2.1.35). Catalysed by 3-isopropylmalate/(R)-2-methylmalate dehydratase large subunit: leuC; 3-isopropylmalate/(R)-2-methylmalate dehydratase small subunit: leuD.
(3) 2-Methylmaleate <=> D-erythro-3-Methylmalate. 2-Methylmaleate + H2O <=> D-erythro-3-Methylmalate (R03898, EC 4.2.1.35). Catalysed by 3-isopropylmalate/(R)-2-methylmalate dehydratase large subunit: leuC; 3-isopropylmalate/(R)-2-methylmalate dehydratase small subunit: leuD.
(4) D-erythro-3-Methylmalate <=> 2-Oxobutanoate. 2-Oxobutanoate + CO2 + NADH + H+ <=> D-erythro-3-Methylmalate + NAD+ (R00994, EC 1.1.1.85). Catalysed by 3-isopropylmalate dehydrogenase: leuB.

[Galactose degradation, Leloir pathway, galactose => alpha-D-glucose-1P (module M00632, partly present)]
(1) D-Galactose <=> alpha-D-Galactose (R10619, EC 5.1.3.3). Catalysed by aldose 1-epimerase: NOG13_05060.
(2) alpha-D-Galactose <=> alpha-D-Galactose 1-phosphate. ATP + alpha-D-Galactose <=> ADP + alpha-D-Galactose 1-phosphate (R01092, EC 2.7.1.6). Catalysed by galactokinase: NOG13_01560.
(3) alpha-D-Galactose 1-phosphate + UDP-glucose <=> UDP-alpha-D-galactose + D-Glucose 1-phosphate. Reaction R00955. No gene is listed for this step.
(4) UDP-alpha-D-galactose <=> UDP-glucose. UDP-glucose <=> UDP-alpha-D-galactose (R00291, EC 5.1.3.2). Catalysed by UDP-glucose 4-epimerase: galE (NOG13_01565).

[Cysteine biosynthesis, methionine => cysteine (module M00609, partly present)]
(1) L-Methionine <=> S-Adenosyl-L-methionine. Orthophosphate + Diphosphate + S-Adenosyl-L-methionine <=> ATP + L-Methionine + H2O (R00177, EC 2.5.1.6). Catalysed by S-adenosylmethionine synthetase: metK (NOG13_05710).
(2) S-Adenosyl-L-methionine <=> S-Adenosyl-L-homocysteine. Reaction R10404. No gene is listed for this step.
(3) S-Adenosyl-L-homocysteine <=> S-Ribosyl-L-homocysteine. S-Adenosyl-L-homocysteine + H2O <=> S-Ribosyl-L-homocysteine + Adenine (R00194, EC 3.2.2.9). Catalysed by adenosylhomocysteine nucleosidase: NOG13_06635.
(4) S-Ribosyl-L-homocysteine <=> L-Homocysteine. S-Ribosyl-L-homocysteine <=> (S)-4,5-Dihydroxypentane-2,3-dione + L-Homocysteine (R01291, EC 4.4.1.21). Catalysed by S-ribosylhomocysteine lyase: NOG13_03690.
(5) L-Homocysteine <=> L-Cystathionine. Reaction R10305. No gene is listed for this step.
(6) L-Cystathionine <=> L-Cysteine. Reaction R01001. No gene is listed for this step.

[Pyrimidine deoxyribonucleotide biosynthesis, UDP => dTTP (module M00938, partly present)]
(1) UDP <=> dUDP. Reaction R02018. No gene is listed for this step.
